Pathway: Galactose metabolism - Xanthomonas citri pv. citri MN11
KEGG pathway xcr00052
Organism: Xanthomonas citri pv. citri MN11 (Prokaryotes > Bacteria > other Gammaproteobacteria > Xanthomonas)
Projected from a reference pathway through KEGG orthologs, so not all of it need apply to this organism.
Class: Metabolism > Carbohydrate metabolism

## Galactonate degradation, De Ley-Doudoroff pathway, galactonate => glycerate-3P (module M00552, complete in this genome)
(1) D-Galactonate => 2-Dehydro-3-deoxy-D-galactonate. D-Galactonate <=> 2-Dehydro-3-deoxy-D-galactonate + H2O (R03033, EC 4.2.1.6). Catalysed by galactonate dehydratase: J163_01907.
(2) 2-Dehydro-3-deoxy-D-galactonate => 2-Dehydro-3-deoxy-6-phospho-D-galactonate. ATP + 2-Dehydro-3-deoxy-D-galactonate <=> ADP + 2-Dehydro-3-deoxy-6-phospho-D-galactonate (R03387, EC 2.7.1.58). Catalysed by 2-dehydro-3-deoxygalactonokinase: J163_01905.
(3) 2-Dehydro-3-deoxy-6-phospho-D-galactonate => D-Glyceraldehyde 3-phosphate. 2-Dehydro-3-deoxy-6-phospho-D-galactonate <=> Pyruvate + D-Glyceraldehyde 3-phosphate (R01064, EC 4.1.2.21). Catalysed by 2-dehydro-3-deoxyphosphogalactonate aldolase: J163_01908.
(4) D-Glyceraldehyde 3-phosphate => 3-Phospho-D-glyceroyl phosphate. D-Glyceraldehyde 3-phosphate + Orthophosphate + NAD+ <=> 3-Phospho-D-glyceroyl phosphate + NADH + H+ (R01061, EC 1.2.1.12). Catalysed by glyceraldehyde 3-phosphate dehydrogenase (phosphorylating): J163_03510.
(5) 3-Phospho-D-glyceroyl phosphate => 3-Phospho-D-glycerate. ATP + 3-Phospho-D-glycerate <=> ADP + 3-Phospho-D-glyceroyl phosphate (R01512, EC 2.7.2.3). Catalysed by phosphoglycerate kinase: J163_03505.

## UDP-Galf biosynthesis, UDP-Glc => UDP-Galf (module M01004, complete in this genome)
(1) UDP-glucose <=> UDP-alpha-D-galactose (R00291, EC 5.1.3.2). Catalysed by UDP-glucose 4-epimerase: J163_03892.
(2) UDP-alpha-D-galactose <=> UDP-alpha-D-galactofuranose (R00505, EC 5.4.99.9). Catalysed by UDP-galactopyranose mutase: J163_03894.

## Further reactions
- D-Galactose <=> alpha-D-Galactose (R10619, EC 5.1.3.3). Catalysed by aldose 1-epimerase: J163_01425.
- D-Tagatose 6-phosphate <=> D-Tagatose 1,6-bisphosphate. D-Tagatose 6-phosphate + ATP <=> D-Tagatose 1,6-bisphosphate + ADP (R03236, EC 2.7.1.11). Catalysed by ATP-dependent phosphofructokinase / diphosphate-dependent phosphofructokinase: J163_03597.
- D-Galactose => D-Galactono-1,4-lactone. D-Galactose + NAD+ <=> D-Galactono-1,4-lactone + NADH + H+ (R01094, EC 1.1.1.48). Catalysed by D-galactose 1-dehydrogenase: J163_00918.
- D-Galactose => D-Galactono-1,4-lactone. D-Galactose + NADP+ <=> D-Galactono-1,4-lactone + NADPH + H+ (R01097, EC 1.1.1.48). Catalysed by D-galactose 1-dehydrogenase: J163_00918.
- Lactose => alpha-D-Glucose + D-Galactose. Lactose + H2O <=> alpha-D-Glucose + D-Galactose (R01678, EC 3.2.1.23). Catalysed by beta-galactosidase: J163_00825, J163_04381, J163_01448.
- alpha-D-Glucose <=> alpha-D-Glucose 6-phosphate. ATP + alpha-D-Glucose <=> ADP + alpha-D-Glucose 6-phosphate (R01786, EC 2.7.1.2). Catalysed by glucokinase: J163_03277, J163_02217, J163_03231.
- Galactan => D-Galactose. Galactan + H2O <=> D-Galactose + Galactan (R01105, EC 3.2.1.23). Catalysed by beta-galactosidase: J163_00825, J163_04381, J163_01448; beta-galactosidase: J163_03245, J163_03239.
- Sucrose => D-Glucose + D-Fructose. Sucrose + H2O <=> D-Fructose + D-Glucose (R00801, EC 3.2.1.20). Catalysed by alpha-glucosidase: J163_03471, J163_02765, J163_02769.
- D-Glucose 1-phosphate <=> UDP-glucose. UTP + D-Glucose 1-phosphate <=> Diphosphate + UDP-glucose (R00289, EC 2.7.7.9). Catalysed by UTP--glucose-1-phosphate uridylyltransferase: J163_02448.
- D-Glucose 1-phosphate <=> alpha-D-Glucose 6-phosphate (R00959, EC 5.4.2.2). Catalysed by phosphomannomutase / phosphoglucomutase: J163_04063, J163_03736.

## Modules complete in this genome
- Galactonate degradation, De Ley-Doudoroff pathway, galactonate => glycerate-3P (M00552)
- UDP-Galf biosynthesis, UDP-Glc => UDP-Galf (M01004)
